AGORA2 Bacillus cereus AH1271: Glycolysis/gluconeogenesis
Organism: Bacillus cereus AH1271
35 reactions and 67 genes.

- Water + Salicin 6-phosphate -> 2-(Hydroxymethyl)phenol + D-Glucose 6-phosphate in the cytosol. 6-phospho-beta-glucosidase (EC 3.2.1.86), encoded by WP_000049017.1 or WP_000145768.1 or BCERE0028_RS24090 or BCERE0028_RS04465. MetaNetX MNXR68225.
- D-Glucose 6-phosphate <-> beta-D-glucose 6-phosphate in the cytosol. alpha-D-Glucose 6-phosphate ketol-isomerase (EC 5.3.1.9), encoded by BCERE0028_RS23000 or WP_000103655.1. MetaNetX MNXR69084.
- beta-D-glucose 6-phosphate <-> D-Fructose 6-phosphate in the cytosol. beta-D-Glucose 6-phosphate ketol-isomerase (EC 5.3.1.9), encoded by WP_000103655.1 or BCERE0028_RS23000. MetaNetX MNXR82946.
- ATP + D-Fructose 6-phosphate -> ADP + D-Fructose 1,6-bisphosphate + proton in the cytosol. Phosphofructokinase (EC 2.7.1.11), encoded by 526992.3.2219_22.peg. MetaNetX MNXR102507.
- D-Fructose 1,6-bisphosphate <-> Dihydroxyacetone phosphate + Glyceraldehyde 3-phosphate in the cytosol. Fructose-Bisphosphate Aldolase (EC 4.1.2.13), encoded by 526992.3.2954_5.peg. Rhea 14732; KEGG R01068; MetaNetX MNXR99459.
- Dihydroxyacetone phosphate <-> Glyceraldehyde 3-phosphate in the cytosol. Triose-Phosphate Isomerase (EC 5.3.1.1), encoded by 526992.3.2700_45.peg. KEGG R01015; MetaNetX MNXR104918.
- Glyceraldehyde 3-phosphate + Water + Nicotinamide adenine dinucleotide phosphate -> 3-Phospho-D-glycerate + 2 proton + Nicotinamide adenine dinucleotide phosphate - reduced in the cytosol. glyceraldehyde-3-phosphate dehydrogenase (NADP+) irreversible, encoded by BCERE0028_RS03995.
- 3-Phospho-D-glycerate + ATP <-> 3-Phospho-D-glyceroyl phosphate + ADP in the cytosol. Phosphoglycerate Kinase (EC 2.7.2.3), encoded by 526992.3.2699_30.peg. Rhea 14804; KEGG R01512; MetaNetX MNXR102538.
- 3-Phospho-D-glyceroyl phosphate <-> 2,3-bisphosphonato-D-glycerate(5-) + proton in the cytosol. Diphosphoglyceromutase (EC 5.4.2.4), encoded by BCERE0028_RS19740. MetaNetX MNXR97765.
- Glyceraldehyde 3-phosphate + Nicotinamide adenine dinucleotide + hydrogenphosphate <-> 3-Phospho-D-glyceroyl phosphate + proton + Nicotinamide adenine dinucleotide - reduced in the cytosol. Glyceraldehyde-3-Phosphate Dehydrogenase (EC 1.2.1.12, 1.2.1.59), encoded by 526992.3.2698_11.peg. Rhea 10303; KEGG R01061; MetaNetX MNXR100040.
- Glyceraldehyde 3-phosphate + Nicotinamide adenine dinucleotide phosphate + hydrogenphosphate <-> 3-Phospho-D-glyceroyl phosphate + proton + Nicotinamide adenine dinucleotide phosphate - reduced in the cytosol. D-Glyceraldehyde-3-phosphate:NADP+ oxidoreductase(phosphorylating) (EC 1.2.1.13, 1.2.1.59), encoded by 526992.3.2237_15.peg or 526992.3.4186_12.peg. MetaNetX MNXR50925.
- D-Glycerate 2-phosphate <-> 3-Phospho-D-glycerate in the cytosol. Phosphoglycerate Mutase (EC 5.4.2.1, 5.4.2.11, 5.4.2.12), encoded by 526992.3.2701_34.peg or 526992.3.5880_33.peg. Rhea 15904; KEGG R01518; MetaNetX MNXR102547.
- D-Fructose 1,6-bisphosphate + Water -> D-Fructose 6-phosphate + hydrogenphosphate in the cytosol. Fructose-Bisphosphatase (EC 3.1.3.11), encoded by 526992.3.2565_10.peg or 526992.3.2956_10.peg. MetaNetX MNXR99465.
- D-Glucose 6-phosphate <-> D-Fructose 6-phosphate in the cytosol. Glucose-6-Phosphate Isomerase (EC 5.3.1.9), encoded by 526992.3.2527_27.peg. MetaNetX MNXR102535.
- D-Glucose 1-phosphate <-> D-Glucose 6-phosphate in the cytosol. Phosphoglucomutase (EC 5.4.2.2, 5.4.2.5, 5.4.2.8), encoded by WP_001104195.1. KEGG R08639; MetaNetX MNXR102548.
- Water + Salicin 6-phosphate -> 2-(Hydroxymethyl)phenol + beta-D-glucose 6-phosphate in the cytosol. Salicin 6 phosphate glucohydrolase (EC 3.2.1.86), encoded by (WP_000145768.1 or WP_000049017.1 or BCERE0028_RS24090 or BCERE0028_RS04465) or (WP_000049017.1 or WP_000145768.1 or BCERE0028_RS24090 or BCERE0028_RS04465). MetaNetX MNXR54928.
- Arbutin 6-phosphate + Water -> D-Glucose 6-phosphate + Hydroquinone in the cytosol. Arbutin 6-phosphate glucohydrolase (EC 3.2.1.86), encoded by WP_000145768.1 or WP_000049017.1 or BCERE0028_RS24090 or BCERE0028_RS04465. MetaNetX MNXR80352.
- Arbutin 6-phosphate + Water -> beta-D-glucose 6-phosphate + Hydroquinone in the cytosol. Arbutin 6-phosphate glucohydrolase (EC 3.2.1.86), encoded by (WP_000049017.1 or WP_000145768.1 or BCERE0028_RS04465 or BCERE0028_RS24090) or (WP_000145768.1 or WP_000049017.1 or BCERE0028_RS24090 or BCERE0028_RS04465). MetaNetX MNXR79708.
- Ethanol + Nicotinamide adenine dinucleotide <-> Acetaldehyde + proton + Nicotinamide adenine dinucleotide - reduced in the cytosol. alcohol dehydrogenase (ethanol) (EC 1.1.1.1, 1.1.1.71), encoded by (WP_000644544.1 or WP_000546062.1 or WP_001158509.1 or WP_000437335.1 or BCERE0028_RS10395 or BCERE0028_RS12065 or WP_000645251.1 or BCERE0028_RS19995) or (WP_000437335.1 or BCERE0028_RS10395 or WP_001158509.1 or WP_000644544.1 or WP_000546062.1 or BCERE0028_RS19995 or WP_000645251.1 or BCERE0028_RS12065). Rhea 25293; KEGG R00754; MetaNetX MNXR95725.
- Acetaldehyde + Water + Nicotinamide adenine dinucleotide -> Acetate + 2 proton + Nicotinamide adenine dinucleotide - reduced in the cytosol. Aldehyde Dehydrogenase (Acetaldehyde, NAD) (EC 1.2.1.3, 1.2.1.5), encoded by BCERE0028_RS16190 or BCERE0028_RS05935 or WP_000716434.1 or WP_000116790.1. Rhea 25297; KEGG R00710; MetaNetX MNXR95749.
- Acetate + ATP + Coenzyme A -> Acetyl-CoA + AMP + Diphosphate in the cytosol. Acetyl Coenzyme A Synthetase (EC 6.2.1.1), encoded by BCERE0028_RS21115. Rhea 23179; KEGG R00235; MetaNetX MNXR95413.
- S-Acetyldihydrolipoamide + Coenzyme A <-> Acetyl-CoA + dihydrolipoamide in the cytosol. pyruvate dehydrogenase (dihydrolipoamide) reversible (EC 2.3.1.12), encoded by BCERE0028_RS18210 or BCERE0028_RS12605. MetaNetX MNXR55828.
- dihydrolipoamide + Nicotinamide adenine dinucleotide -> proton + lipoamide + Nicotinamide adenine dinucleotide - reduced in the cytosol. pyruvate dehydrogenase (dihydrolipoamide dehydrogenase) (EC 1.8.1.4), encoded by BCERE0028_RS19505 or BCERE0028_RS18215. MetaNetX MNXR55548.
- Acetaldehyde + Thiamine diphosphate <-> Hydroxy ethyl Thiamin diphosphate in the cytosol. Thiamin diphosphate carboxylase, encoded by BCERE0028_RS11270 or BCERE0028_RS11270. MetaNetX MNXR73687.
- D-Glyceraldehyde + Water + Nicotinamide adenine dinucleotide -> D-glycerate + 2 proton + Nicotinamide adenine dinucleotide - reduced in the cytosol. aldehyde dehydrogenase D glyceraldehyde NAD, encoded by BCERE0028_RS16190 or WP_000116790.1 or WP_000716434.1 or BCERE0028_RS05935.
- 6-Phospho-beta-D-glucosyl-(1,4)-D-glucose + Water -> D-Glucose 6-phosphate + D-glucose in the cytosol. 6-phospho-beta-glucosidase (EC 3.2.1.86), encoded by (BCERE0028_RS04465 or BCERE0028_RS24090 or WP_000145768.1 or WP_000049017.1) or (WP_000049017.1 or WP_000145768.1 or BCERE0028_RS04465 or BCERE0028_RS24090). MetaNetX MNXR93692.
- ATP + D-glucose -> ADP + D-Glucose 6-phosphate + proton in the cytosol. Hexokinase (D-Glucose:ATP) (EC 2.7.1.1, 2.7.1.2), encoded by WP_000521668.1 or WP_000391716.1 or BCERE0028_RS19760. Rhea 17828; KEGG R00299; MetaNetX MNXR100612.
- D-Glycerate 2-phosphate <-> Water + Phosphoenolpyruvate in the cytosol. Enolase (EC 4.2.1.11), encoded by 526992.3.2702_3.peg. Rhea 10167; KEGG R00658; MetaNetX MNXR97932.
- ADP + proton + Phosphoenolpyruvate -> ATP + Pyruvate in the cytosol. Pyruvate Kinase (EC 2.7.1.40), encoded by 526992.3.2220_36.peg or 526992.3.798_36.peg. Rhea 18160; KEGG R00200; MetaNetX MNXR103371.
- L-lactate + Nicotinamide adenine dinucleotide <-> proton + Nicotinamide adenine dinucleotide - reduced + Pyruvate in the cytosol. L-Lactate Dehydrogenase (EC 1.1.1.27), encoded by (WP_000715319.1 or WP_000715344.1 or BCERE0028_RS08810 or WP_002073437.1 or BCERE0028_RS22670 or BCERE0028_RS23020) or (BCERE0028_RS23020 or BCERE0028_RS22670 or WP_002073437.1 or WP_000715319.1 or BCERE0028_RS08810 or WP_000715344.1). Rhea 23447; KEGG R00703; MetaNetX MNXR101040.
- ATP + D-Fructose 1-phosphate -> ADP + D-Fructose 1,6-bisphosphate + proton in the cytosol. fructose-1-phosphate kinase (EC 2.7.1.56), encoded by (BCERE0028_RS16825 or BCERE0028_RS08375 or WP_000640831.1 or WP_000562122.1) and (BCERE0028_RS09180 or WP_000603953.1). MetaNetX MNXR2301.
- ATP + D-Glucose 1-phosphate + proton -> ADP alpha-D-glucoside(2-) + Diphosphate in the cytosol. glucose-1-phosphate adenylyltransferase (EC 2.7.7.27), encoded by (BCERE0028_RS22690 or WP_000504141.1 or WP_000057613.1) and BCERE0028_RS22695. MetaNetX MNXR33815.
- ATP + beta D-glucose -> ADP + beta-D-glucose 6-phosphate + proton in the cytosol. ATPD-glucose 6-phosphotransferase (EC 2.7.1.1), encoded by WP_000521668.1 or WP_000391716.1 or BCERE0028_RS19760. MetaNetX MNXR5673.
- 3-Phospho-D-erythronate <-> Water + Phosphoenol-4-deoxy-3-tetrulosonate in the cytosol. 3-Phospho-D-erythronate hydro-lyase, encoded by WP_000403296.1 or BCERE0028_RS22545.
- ATP + D-Tagatose 6-phosphate -> ADP + proton + D-Tagatose 1,6-biphosphate in the cytosol. Phosphofructokinase (EC 2.7.1.11), encoded by ((BCERE0028_RS09180 or WP_000603953.1) and (WP_000562122.1 or WP_000640831.1 or BCERE0028_RS16825 or BCERE0028_RS08375)) or BCERE0028_RS21450 or (WP_000148216.1 or BCERE0028_RS00075 or BCERE0028_RS00070). MetaNetX MNXR4173.

Genes: WP_000049017.1, WP_000145768.1, BCERE0028_RS24090, BCERE0028_RS04465, BCERE0028_RS21115, WP_000644544.1, WP_000546062.1, WP_001158509.1, WP_000437335.1, BCERE0028_RS10395, BCERE0028_RS12065, WP_000645251.1, BCERE0028_RS19995, BCERE0028_RS16190, BCERE0028_RS05935, WP_000716434.1, WP_000116790.1, BCERE0028_RS19740, BCERE0028_RS03995, 526992.3.2702_3.peg, 526992.3.2954_5.peg, 526992.3.2565_10.peg, 526992.3.2956_10.peg, BCERE0028_RS16825, BCERE0028_RS08375, WP_000640831.1, WP_000562122.1, BCERE0028_RS09180, WP_000603953.1, BCERE0028_RS23000, WP_000103655.1, 526992.3.2698_11.peg, 526992.3.2237_15.peg, 526992.3.4186_12.peg, BCERE0028_RS22690, WP_000504141.1, WP_000057613.1, BCERE0028_RS22695, WP_000521668.1, WP_000391716.1, BCERE0028_RS19760, WP_000715319.1, WP_000715344.1, BCERE0028_RS08810, WP_002073437.1, BCERE0028_RS22670, BCERE0028_RS23020, BCERE0028_RS18210, BCERE0028_RS12605, BCERE0028_RS19505, BCERE0028_RS18215, WP_000403296.1, BCERE0028_RS22545, 526992.3.2219_22.peg, BCERE0028_RS21450, WP_000148216.1, BCERE0028_RS00075, BCERE0028_RS00070, 526992.3.2527_27.peg, 526992.3.2699_30.peg, 526992.3.2701_34.peg, 526992.3.5880_33.peg, WP_001104195.1, 526992.3.2220_36.peg, 526992.3.798_36.peg, BCERE0028_RS11270, 526992.3.2700_45.peg